KBase model GCF_000165715.2: genome-scale metabolic model of Rubinisphaera brasiliensis DSM 5305

The model has 1075 reactions, 1028 metabolites and 706 genes. Metabolites by compartment: cytosol 975, extracellular space 53.
The model file names no subsystems; reactions are grouped by the subsystem or pathway that their identifiers have in BiGG, VMH, KEGG or MetaCyc, so a group may be only a fragment of its pathway.

Subsystems (reactions, genes):
- Reactions with no subsystem: 234, 210
- Glycerophospholipid metabolism: 92, 10
- Exchange and demand reactions: 56, 0
- Purine metabolism: 45, 36
- Fatty acid biosynthesis: 36, 29
- Pyrimidine metabolism: 27, 25
- Arginine and proline metabolism: 27, 22
- Transport: 25, 38
- Porphyrin and chlorophyll metabolism: 23, 13
- Transport, Inner Membrane: 23, 17
- Glycine, serine and threonine metabolism: 21, 25
- Glycolysis / Gluconeogenesis: 20, 27
- Phenylalanine, tyrosine and tryptophan biosynthesis: 18, 21
- Lipopolysaccharide biosynthesis: 18, 10
- Fatty acid elongation: 17, 3
- Alanine, aspartate and glutamate metabolism: 16, 24
- Pentose phosphate pathway: 14, 18
- Folate biosynthesis: 13, 9
- Cysteine and methionine metabolism: 13, 10
- Terpenoid backbone biosynthesis: 13, 9
- Ubiquinone and other terpenoid-quinone biosynthesis: 13, 6
- Histidine metabolism: 12, 14
- Citrate cycle (TCA cycle): 11, 9
- Pantothenate and CoA biosynthesis: 11, 10
- Nicotinate and nicotinamide metabolism: 11, 10
- Glyoxylate and dicarboxylate metabolism: 11, 13
- Amino sugar and nucleotide sugar metabolism: 10, 12
- Lipopolysaccharide Biosynthesis / Recycling: 10, 1
- Oxidative Phosphorylation: 9, 11
- Riboflavin metabolism: 9, 5
- Fructose and mannose metabolism: 8, 12
- Valine, leucine and isoleucine biosynthesis: 8, 7
- Valine, leucine and isoleucine degradation: 8, 6
- Peptidoglycan biosynthesis: 7, 5
- Streptomycin biosynthesis: 7, 21
- Lysine biosynthesis: 7, 4
- Vitamin B6 metabolism: 6, 5
- Methane metabolism: 6, 7
- One carbon pool by folate: 6, 4
- Nitrogen metabolism: 6, 6
- Cofactor and Prosthetic Group Biosynthesis: 5, 10
- Pentose and glucuronate interconversions: 5, 6
- Alternate Carbon Metabolism: 5, 5
- Thiamine metabolism: 5, 4
- Inorganic Ion Transport and Metabolism: 5, 11
- beta-Alanine metabolism: 5, 7
- Galactose metabolism: 5, 8
- Lysine degradation: 5, 4
- Phenylalanine metabolism: 4, 4
- Fatty Acid Degradation: 4, 3
- Starch and sucrose metabolism: 4, 4
- Propanoate metabolism: 4, 2
- Carotenoid biosynthesis: 3, 2
- Sulfur metabolism: 3, 2
- Pyruvate metabolism: 3, 2
- D-Glutamine and D-glutamate metabolism: 3, 2
- Glutathione metabolism: 3, 9
- Biotin metabolism: 3, 3
- Glycerolipid metabolism: 3, 10
- Transport, extracellular: 2, 2
- Transport, Vacuolar: 2, 1
- Inositol phosphate metabolism: 2, 2
- Carbon fixation in photosynthetic organisms: 2, 3
- Aminobenzoate degradation: 2, 4
- superpathway of chorismate metabolism: 2, 1
- Citric Acid Cycle: 2, 2
- Lipid A-core biosynthesis (E. coli K-12): 2, 2
- Benzoate degradation: 2, 2
- adenosylcobalamin biosynthesis II (aerobic): 2, 1
- Butanoate metabolism: 2, 3
- aerobic respiration I (cytochrome c): 2, 4
- long-chain fatty acid activation: 2, 2
- Valine, leucine, and isoleucine metabolism: 2, 1
- Biosynthesis of siderophore group nonribosomal peptides: 1, 1
- superpathway of (Kdo)2-lipid A biosynthesis: 1, 1
- (aminomethyl)phosphonate degradation: 1, 1
- Cysteine Metabolism: 1, 1
- Taurine and hypotaurine metabolism: 1, 1
- Purine and Pyrimidine Biosynthesis: 1, 2
- Cyanoamino acid metabolism: 1, 1
- Phosphonate and phosphinate metabolism: 1, 1
- catechol degradation to beta-ketoadipate: 1, 1
- superpathway of phospholipid biosynthesis I (bacteria): 1, 2
- Peptidoglycan Metabolism: 1, 2
- Lipoic acid metabolism: 1, 1
- superoxide radicals degradation: 1, 2
- choline-O-sulfate degradation: 1, 18
- Oxidoreduction of electron transfer metabolites: 1, 2
- rubber biosynthesis: 1, 1
- Alanine and Aspartate Metabolism: 1, 1
- heterolactic fermentation: 1, 1
- ATP biosynthesis: 1, 5
- superpathway of methylglyoxal degradation: 1, 1
- enterobacterial common antigen biosynthesis: 1, 2
- L-methionine salvage from L-homocysteine: 1, 1
- Central Metabolism: 1, 2
- Carbon fixation pathways in prokaryotes: 1, 2
- superpathway of cytosolic glycolysis (plants), pyruvate dehydrogenase and TCA cycle: 1, 3
- Channel-type facilitator: 1, 3
- Styrene degradation: 1, 1
- Nucleotide Metabolism: 1, 1
- superpathway of histidine, purine, and pyrimidine biosynthesis: 1, 2
- Transport, Outer Membrane Porin: 1, 2
- Tryptophan metabolism: 1, 1
- Respiration: 1, 1
- sedoheptulose bisphosphate bypass: 1, 2
- pyruvate fermentation to ethanol II: 1, 1
- pentose phosphate pathway (oxidative branch) I: 1, 2
- Fatty acid activation: 1, 2
- L-isoleucine degradation I: 1, 0
- L-lysine biosynthesis I: 1, 0
- L-leucine degradation I: 1, 0
- D-Alanine metabolism: 1, 0
- Fatty acid synthesis: 1, 0
- Lipids: 1, 0
- Teichoic acid biosynthesis: 1, 0

Biomass reaction GramNegativeBiomass auto biomass: 35.5403 H2O + 40.1102 ATP + 0.00309647 NAD + 0.00309647 NADP + 0.00309647 CoA + 0.00309647 FAD + 0.00309647 Pyridoxal phosphate + 0.00309647 S-Adenosyl-L-methionine + 0.219088 L-Glutamate + 0.00309647 Heme + 0.00309647 Mn2+ + 0.50987 Glycine + 0.00309647 Zn2+ + 0.427934 L-Alanine + 0.135407 GTP + 0.285438 L-Lysine + 0.200831 L-Aspartate + 0.00309647 GSH + 0.00309647 Sulfate + 0.246697 L-Arginine + 0.0841036 CTP + 0.219088 L-Glutamine + 0.179456 L-Serine + 0.00309647 TPP + 0.00309647 Cu2+ + 0.127801 L-Methionine + 0.0908319 UTP + 0.00309647 Ca2+ + 0.0472019 L-Tryptophan + 0.154519 L-Phenylalanine + 0.120677 L-Tyrosine + 0.0761465 L-Cysteine + 0.00309647 Tetrahydrofolate + 0.00309647 Cl- + 0.375389 L-Leucine + 0.0139691 dATP + 0.00309647 Putrescine + 0.0792636 L-Histidine + 0.184355 L-Proline + 0.200831 L-Asparagine + 0.00309647 Co2+ + 0.352233 L-Valine + 0.211073 L-Threonine + 0.00309647 Calomide + 0.00309647 10-Formyltetrahydrofolate + 0.00309647 K+ + 0.00309647 Riboflavin + 0.0180701 dGTP + 0.00309647 Mg + 0.00309647 Spermidine + 0.241799 L-Isoleucine + 0.00309647 5-Methyltetrahydrofolate + 0.0180701 dCTP + 0.0139691 TTP + 0.00309647 Siroheme + 0.0250106 Bactoprenyl diphosphate + 0.00309647 Fe2+ + 0.00309647 fe3 + 0.00309647 ACP + 0.00309647 2-Demethylmenaquinone 8 + 0.0250106 core oligosaccharide lipid A + 0.00309647 Menaquinone 8 + 0.010648 phosphatidylethanolamine dioctadecanoyl + 0.010648 Phosphatidylglycerol dioctadecanoyl + 0.00309647 Ubiquinone-8 + 0.0250106 Peptidoglycan polymer (n subunits) + 0.010648 Diisoheptadecanoylphosphatidylethanolamine + 0.010648 Dianteisoheptadecanoylphosphatidylethanolamine + 0.010648 Diisoheptadecanoylphosphatidylglycerol + 0.010648 Dianteisoheptadecanoylphosphatidylglycerol + 0.010648 Stearoylcardiolipin (B. subtilis) + 0.010648 Isoheptadecanoylcardiolipin (B. subtilis) + 0.010648 Anteisoheptadecanoylcardiolipin (B. subtilis) + Protein biosynthesis + DNA replication + RNA transcription => 40 ADP + 39.9969 Phosphate + 0.484597 PPi + 40 H+ + 0.00309647 Dimethylbenzimidazole + 0.00309647 Cobinamide + Biomass + 0.00309647 apo-ACP + 0.0250106 Peptidoglycan polymer (n-1 subunits)